Methylglyoxal Metabolism in an organism or community that the file does not name
Subsystem of NT5011 (franciscozorrilla/melanie_screen_GEMs), a genome-scale metabolic model of an organism or community that the file does not name. It holds 4 reactions and 8 genes.
The model file names no subsystems; reactions are grouped by the subsystem or pathway that their identifiers have in BiGG, VMH, KEGG or MetaCyc, so a group may be only a fragment of its pathway.

1. Hydroxyacylglutathione hydrolase (GLYOX), EC 3.1.2.6
   H2O + (R)-S-Lactoylglutathione → Reduced glutathione + H+ + D-Lactate  (cytosol)
   Genes: NZ_LR027880_1_3113

2. Lacaldehyde reductase (R-propane-1,2-diol forming) (LCARR), EC 1.1.1.77
   H+ + D-Lactaldehyde + NADH ⇌ (R)-Propane-1,2-diol + NAD+  (cytosol)
   Genes: NZ_LR027880_1_1262

3. Methylglyoxal synthase (MGSA), EC 4.2.3.3
   Dihydroxyacetone phosphate → Methylglyoxal + Phosphate  (cytosol)
   Genes: NZ_LR027880_1_1898 or NZ_LR027880_1_2441 or NZ_LR027880_1_567 (can also be spontaneous)

4. Aldose reductase (methylglyoxal) (ALR2), EC 1.1.1.-
   H+ + Methylglyoxal + NADPH → Acetol + NADP+  (cytosol)
   Genes: NZ_LR027880_1_3381 or NZ_LR027880_1_4033 or NZ_LR027880_1_924

Genes: NZ_LR027880_1_3381, NZ_LR027880_1_4033, NZ_LR027880_1_924, NZ_LR027880_1_3113, NZ_LR027880_1_1262, NZ_LR027880_1_1898, NZ_LR027880_1_2441, NZ_LR027880_1_567